Lysine metabolism in Vibrio parahaemolyticus RIMD 2210633
Subsystem of EMBL GEMs Vibrio parahaemolyticus RIMD 2210633, a genome-scale metabolic model of Vibrio parahaemolyticus RIMD 2210633. It holds 6 reactions and 5 genes.
The model file names no subsystems; reactions are grouped by the subsystem or pathway that their identifiers have in BiGG, VMH, KEGG or MetaCyc, so a group may be only a fragment of its pathway.

1. Lysine oxygenase, EC 1.13.12.2
   L-Lysine + O2 → CO2 + H+ + H2O + 5-Aminopentanamide  (cytosol)

2. APENTAMAH, EC 3.5.1.30
   H2O + 5-Aminopentanamide → 5-Aminopentanoate + Ammonia  (cytosol)
   Genes: NP_797013.1

3. 5-aminopentanoate:2-oxoglutarate aminotransferase, EC 2.6.1.48
   2-Oxoglutarate + 5-Aminopentanoate ⇌ L-Glutamate + 5-Oxopentanoate  (cytosol)
   Genes: NP_798150.1

4. Glutarate-semialdehyde:NAD+ oxidoreductase, EC 1.2.1.20
   H2O + NAD+ + 5-Oxopentanoate → 2 H+ + NADH + Glutarate  (cytosol)
   Genes: NP_798151.1 or NP_800799.1

5. Glutaryl-CoA synthetase, EC 6.2.1.6
   ATP + CoA + Glutarate → ADP + Phosphate + Glutaryl-CoA  (cytosol)
   Genes: NP_797229.1

6. Glutaryl-CoA dehydrogenase (citosol), EC 1.3.99.7
   FAD + H+ + Glutaryl-CoA → Crotonoyl-CoA + CO2 + FADH2  (cytosol)

Genes: NP_797013.1, NP_798150.1, NP_797229.1, NP_798151.1, NP_800799.1